Starch and sucrose metabolism - Rhodococcus sp. WAY2
KEGG pathway rhwy00500
Organism: Rhodococcus sp. WAY2 (Prokaryotes > Bacteria > Actinomycetota > Rhodococcus)
Projected from a reference pathway through KEGG orthologs, so not all of it need apply to this organism.
Only part of this genome's gene assignments is listed here.
Class: Metabolism > Carbohydrate metabolism

Glycogen biosynthesis, glucose-1P => glycogen/starch (module M00854, complete in this genome):
Step 1: D-Glucose 1-phosphate => UDP-glucose. UTP + D-Glucose 1-phosphate <=> Diphosphate + UDP-glucose (R00289, EC 2.7.7.9). Catalysed by UTP--glucose-1-phosphate uridylyltransferase: galU (GFS60_04882).
Step 2: UDP-glucose => Amylose. Reaction R00292.
Step 3: From the substrate of step 1: D-Glucose 1-phosphate => ADP-glucose. ATP + D-Glucose 1-phosphate <=> Diphosphate + ADP-glucose (R00948, EC 2.7.7.27). Catalysed by glucose-1-phosphate adenylyltransferase: glgC (GFS60_05188).
Step 4: ADP-glucose => Amylose. Reaction R02421.
Step 5: Amylose <=> Starch (R02110, EC 2.4.1.18). Catalysed by 1,4-alpha-glucan branching enzyme: glgB (GFS60_02324).

Trehalose biosynthesis, D-glucose-1P => trehalose (module M00565, partly present):
Step 1: D-Glucose 1-phosphate => ADP-glucose. Reaction R00948 (glgC), as in step 3 of module M00854.
Step 2: ADP-glucose => Amylose. Reaction R02421.
Step 3: Amylose => Starch. Reaction R02110 (glgB), as in step 5 of module M00854.
Step 4: Starch => Maltodextrin. Reaction R11261.
Step 5: Maltodextrin <=> 1-alpha-D-[(1->4)-alpha-D-Glucosyl](n-1)-alpha-D-glucopyranoside (R01824, EC 5.4.99.15). Catalysed by (1->4)-alpha-D-glucan 1-alpha-D-glucosylmutase: treY (GFS60_02711).
Step 6: 1-alpha-D-[(1->4)-alpha-D-Glucosyl](n-1)-alpha-D-glucopyranoside => alpha,alpha-Trehalose. 1-alpha-D-[(1->4)-alpha-D-Glucosyl](n-1)-alpha-D-glucopyranoside + H2O <=> alpha,alpha-Trehalose + Maltodextrin (R11256, EC 3.2.1.141). Catalysed by maltooligosyltrehalose trehalohydrolase: treZ (GFS60_02702).

Glycogen degradation, glycogen => glucose-6P (module M00855, partly present):
Step 1: Starch => D-Glucose 1-phosphate. Starch + Orthophosphate <=> Amylose + D-Glucose 1-phosphate (R02111, EC 2.4.1.1). Catalysed by glycogen phosphorylase: glgP (GFS60_02326); 4-alpha-glucanotransferase: malQ (GFS60_01232).
Step 2: D-Glucose 1-phosphate <=> D-Glucose 6-phosphate (R08639, EC 5.4.2.2). Catalysed by phosphoglucomutase: pgm (GFS60_05621).

Further reactions:
- D-Glucose 6-phosphate <=> D-Fructose 6-phosphate (R00771, EC 5.3.1.9). Catalysed by glucose-6-phosphate isomerase: pgi (GFS60_00211), pgi (GFS60_04793).
- alpha,alpha'-Trehalose 6-phosphate => alpha,alpha-Trehalose. alpha,alpha'-Trehalose 6-phosphate + H2O <=> alpha,alpha-Trehalose + Orthophosphate (R02778, EC 3.1.3.12). Catalysed by trehalose 6-phosphate phosphatase: otsB (GFS60_06500).
- D-Glucose 1-phosphate + ADP-glucose => alpha-Maltose 1-phosphate. ADP-glucose + D-Glucose 1-phosphate <=> ADP + alpha-Maltose 1-phosphate (R11530, EC 2.4.1.342). Catalysed by alpha-maltose-1-phosphate synthase: glgA (GFS60_05187).
- alpha-Maltose 1-phosphate => Amylose. alpha-Maltose 1-phosphate + Amylose(n) <=> Orthophosphate + Amylose(n+2) (R09994, EC 2.4.99.16). Catalysed by starch synthase (maltosyl-transferring): glgE (GFS60_02325).
- Starch <=> Dextrin + Maltose (R02112, EC 3.2.1.1). Catalysed by maltose alpha-D-glucosyltransferase / alpha-amylase: treS (GFS60_05251).
- Maltose => D-Glucose. Maltose + H2O <=> 2 D-Glucose (R00028, EC 3.2.1.20). Catalysed by alpha-glucosidase: GFS60_03236.
- Maltose <=> alpha,alpha-Trehalose (R01557, EC 5.4.99.16). Catalysed by maltose alpha-D-glucosyltransferase / alpha-amylase: treS.
- Maltose => D-Glucose + Amylose. Amylose + n D-Glucose <=> n Maltose (R05196, EC 2.4.1.25). Catalysed by 4-alpha-glucanotransferase: malQ.
- Maltodextrin => Maltose. Maltodextrin + H2O <=> Maltose (R11262, EC 3.2.1.1). Catalysed by maltose alpha-D-glucosyltransferase / alpha-amylase: treS.
- Sucrose => D-Glucose + D-Fructose. Sucrose + H2O <=> D-Fructose + D-Glucose (R00801, EC 3.2.1.20). Catalysed by alpha-glucosidase: GFS60_03236.
- D-Fructose => D-Fructose 6-phosphate. ATP + D-Fructose <=> ADP + D-Fructose 6-phosphate (R00760, EC 2.7.1.4). Catalysed by fructokinase: pfkB (GFS60_03715).

Modules complete in this genome:
- Glycogen biosynthesis, glucose-1P => glycogen/starch (M00854)
